# D-Amino acid metabolism - Helicobacter pylori UM299
KEGG pathway hpym00470
Organism: Helicobacter pylori UM299 (Prokaryotes > Bacteria > Campylobacterota > Helicobacter)
Genes are placed on KEGG's reference pathway by orthology. The organism may not use every step.
Class: Metabolism > Metabolism of other amino acids

[Reactions]
- L-Alanine <=> D-Alanine (R00401, EC 5.1.1.1). Catalysed by alanine racemase: K749_00875.
- D-Alanine => D-Alanyl-D-alanine. ATP + 2 D-Alanine <=> ADP + Orthophosphate + D-Alanyl-D-alanine (R01150, EC 6.3.2.4). Catalysed by D-alanine-D-alanine ligase: K749_02510.
- D-Glutamate => UDP-N-acetylmuramoyl-L-alanyl-D-glutamate. ATP + UDP-N-acetylmuramoyl-L-alanine + D-Glutamate <=> ADP + Orthophosphate + UDP-N-acetylmuramoyl-L-alanyl-D-glutamate (R02783, EC 6.3.2.9). Catalysed by UDP-N-acetylmuramoylalanine--D-glutamate ligase: K749_01175.
- L-Glutamate <=> D-Glutamate (R00260, EC 5.1.1.3). Catalysed by glutamate racemase: K749_01455.
- D-Phenylalanine => Phenylpyruvate. D-Phenylalanine + H2O + Quinone <=> Phenylpyruvate + Ammonia + Hydroquinone (R01374, EC 1.4.5.1). Catalysed by D-amino-acid dehydrogenase: K749_00865.
- LL-2,6-Diaminoheptanedioate <=> meso-2,6-Diaminoheptanedioate (R02735, EC 5.1.1.7). Catalysed by diaminopimelate epimerase: K749_01535.
- meso-2,6-Diaminoheptanedioate => L-Lysine. meso-2,6-Diaminoheptanedioate <=> L-Lysine + CO2 (R00451, EC 4.1.1.20). Catalysed by diaminopimelate decarboxylase: K749_04195.
